ThominisUnknown (maureencarey/paradigm): Fatty Acid Metabolism
Organism: an organism or community that the file does not name
10 reactions and 3 genes.
The model file names no subsystems; reactions are grouped by the subsystem or pathway that their identifiers have in BiGG, VMH, KEGG or MetaCyc, so a group may be only a fragment of its pathway.

reaction | equation | compartment | EC | gene rule | PMID
Fatty acid synthase  n C80   lumped reaction | Acetyl-CoA + 8 H+ + 3 Malonyl CoA C24H33N7O19P3S + 6 NADPH => 3 CO2 + 4 CoA + 2 H2O + 6 NADP+ + Octanoate (n-C8:0) | cytosol | 2.3.1.85 | THOM_1655-t26_1-p1 | -
Fatty acid synthase  n C100 | 3 H+ + Malonyl CoA C24H33N7O19P3S + 2 NADPH + Octanoate (n-C8:0) => CO2 + CoA + Decanoate (n-C10:0) + H2O + 2 NADP+ | cytosol | 2.3.1.85 | THOM_1655-t26_1-p1 | -
Fatty acid synthase  n C120 | Decanoate (n-C10:0) + 3 H+ + Malonyl CoA C24H33N7O19P3S + 2 NADPH => CO2 + CoA + Dodecanoate (n-C12:0) + H2O + 2 NADP+ | cytosol | 2.3.1.85 | THOM_1655-t26_1-p1 | -
Fatty acid synthase  n C140 | Dodecanoate (n-C12:0) + 3 H+ + Malonyl CoA C24H33N7O19P3S + 2 NADPH => CO2 + CoA + H2O + 2 NADP+ + Tetradecanoate (n-C14:0) | cytosol | 2.3.1.85 | THOM_1655-t26_1-p1 | -
Fatty acid synthase  n C160 | 3 H+ + Malonyl CoA C24H33N7O19P3S + 2 NADPH + Tetradecanoate (n-C14:0) => CO2 + CoA + H2O + Hexadecanoate (n-C16:0) + 2 NADP+ | cytosol | 2.3.1.85 | THOM_1655-t26_1-p1 | -
Fatty acid synthase  n C180 | 3 H+ + Hexadecanoate (n-C16:0) + Malonyl CoA C24H33N7O19P3S + 2 NADPH => CO2 + CoA + H2O + 2 NADP+ + Octadecanoate (n-C18:0) | cytosol | 2.3.1.85 | THOM_1655-t26_1-p1 | -
Long-Chain-Fatty-Acid Coenzyme A Ligase | ATP + CoA + Dodecanoate (n-C12:0) => AMP + Dodecanoyl-CoA (n-C12:0CoA) + Diphosphate | cytosol | - | - | -
Coniferonic acid:CoA ligase (AMP-forming) | ATP + Coniferonic acid (18:4(5Z,9Z,12Z,15Z)) + CoA => AMP + Coniferonyl-coa + H+ + Diphosphate | cytosol | - | THOM_2271-t26_1-p1 | -
Fatty acid  CoA ligase  tetradecenoate | ATP + CoA + Tetradecenoate (n-C14:1) => AMP + Diphosphate + Tetradecenoyl-CoA (n-C14:1CoA) | cytosol | 6.2.1.3 | THOM_0708-t26_1-p1 or THOM_2271-t26_1-p1 | -
Pinolenic acid:CoA ligase (AMP-forming) | ATP + CoA + Pinolenic acid (18:3(5Z,9Z,12Z)) => AMP + Pinolenyl-coa + Diphosphate | cytosol | - | THOM_2271-t26_1-p1 | -

Genes: THOM_1655-t26_1-p1, THOM_2271-t26_1-p1, THOM_0708-t26_1-p1